# Teichoic acid biosynthesis - Corynebacterium ulcerans BR-AD22
KEGG pathway cul00552
Organism: Corynebacterium ulcerans BR-AD22 (Prokaryotes > Bacteria > Actinomycetota > Corynebacterium)
Genes are placed on KEGG's reference pathway by orthology. The organism may not use every step.
Class: Metabolism > Glycan biosynthesis and metabolism

[Reactions]
  di-trans,poly-cis-Undecaprenyl diphosphate => di-trans,poly-cis-Undecaprenyl phosphate. di-trans,poly-cis-Undecaprenyl diphosphate + H2O <=> di-trans,poly-cis-Undecaprenyl phosphate + Orthophosphate (R05627, EC 3.6.1.27). Catalysed by undecaprenyl-diphosphatase: bacA (CULC22_01125).
  UDP-N-acetyl-D-glucosamine + di-trans,poly-cis-Undecaprenyl phosphate => N-Acetyl-alpha-D-glucosaminyl-diphospho-ditrans,octacis-undecaprenol. UDP-N-acetyl-D-glucosamine + di-trans,poly-cis-Undecaprenyl phosphate <=> N-Acetyl-alpha-D-glucosaminyl-diphospho-ditrans,octacis-undecaprenol + UMP (R12859, EC 2.7.8.33). Catalysed by UDP-GlcNAc:undecaprenyl-phosphate/decaprenyl-phosphate GlcNAc-1-phosphate transferase: rfe (CULC22_00902).
